lactate fermentation to acetate, CO2 and hydrogen (Desulfovibrionales) in an organism or community that the file does not name
Subsystem of L_lactis_310 (DriesClose/Validation-PaRMMoSaHN), a genome-scale metabolic model of an organism or community that the file does not name. It holds 5 reactions and 5 genes.

- 2 Cytochrome c3+ + L-Lactate => 2 H+ + Pyruvate + 2 Cytochrome c2+ in the cytosol. (S)-Lactate:ferricytochrome-c 2-oxidoreductase (EC 1.1.2.3), encoded by MAHDIM_07150.
- H+ + CO2 + Acetyl-CoA + 2 Reducedferredoxin <=> Pyruvate + CoA + 2 Oxidizedferredoxin in the cytosol. pyruvate ferredoxin oxidoreductase (EC 1.2.7.1), no gene assigned.
- D-Lactate + 2 Ferricytochrome c-553 <=> Pyruvate + 2 Ferrocytochrome c-553 in the cytosol. (R)-Lactate:ferricytochrome-c-553 2-oxidoreductase (EC 1.1.2.5), encoded by MAHDIM_00225.
- Phosphate + Acetyl-CoA <=> CoA + Acetylphosphate in the cytosol. acetyl-CoA:phosphate acetyltransferase (EC 2.3.1.8), encoded by MAHDIM_09350.
- ATP + Acetate <=> ADP + Acetylphosphate in the cytosol. ATP:acetate phosphotransferase (EC 2.7.2.1), encoded by MAHDIM_11590 or MAHDIM_11595.